KBase model GCF_000023105.1: D-Glutamine and D-glutamate metabolism
Organism: Beutenbergia cavernae DSM 12333
3 reactions and 3 genes.
The model file names no subsystems; reactions are grouped by the subsystem or pathway that their identifiers have in BiGG, VMH, KEGG or MetaCyc, so a group may be only a fragment of its pathway.

1. UDP-N-acetylmuramate:L-alanine ligase (ADP-forming), EC 6.3.2.8
   ATP + L-Alanine + UDP-MurNAc -> ADP + Phosphate + H+ + UDP-N-acetylmuramoyl-L-alanine  (cytosol)
   Genes: BCAV_RS12130

2. UDP-N-acetylmuramoyl-L-alanine:D-glutamate ligase(ADP-forming), EC 6.3.2.9
   ATP + D-Glutamate + UDP-N-acetylmuramoyl-L-alanine -> ADP + Phosphate + H+ + UDP-N-acetylmuramoyl-L-alanyl-D-glutamate  (cytosol)
   Genes: BCAV_RS12145

3. glutamate racemase, EC 5.1.1.3
   L-Glutamate <-> D-Glutamate  (cytosol)
   Genes: BCAV_RS13800

Genes: BCAV_RS12130, BCAV_RS12145, BCAV_RS13800